One subsystem of Model Exported from COBRA Toolbox (emilpaulitz/PCM), a genome-scale metabolic model of an organism or community that the file does not name: 5 reactions and 1 gene.

reaction | equation | compartment | EC | gene rule | PMID
3-ureidopropanoate amidohydrolase | H2O, water + H+, proton + 3-Ureidopropionate => beta-Alanine + CO2, carbon dioxide + Ammonia | chloroplast | - | - | -
5,6-Dihydrouracil:NADP+ oxidoreductase | NADP+ + 5,6-Dihydrouracil => NADPH + H+, proton + Uracil | chloroplast | - | ATJea_3G27000 | -
5,6-Dihydrouracil:NADP+ oxidoreductase (reversible) | NADPH + H+, proton + Uracil => NADP+ + 5,6-Dihydrouracil | chloroplast | - | ATJea_3G27000 | -
5,6-dihydrouracil amidohydrolase | H2O, water + 5,6-Dihydrouracil => 3-Ureidopropionate | chloroplast | - | - | -
5,6-dihydrouracil amidohydrolase (reversible) | 3-Ureidopropionate => H2O, water + 5,6-Dihydrouracil | chloroplast | - | - | -

Subsystem: MetaCyc:uracil degradation I (reductive)